One subsystem of CL_bin_20_pep (JianfengLiu1/Biohydrogen_GEMs_iMeta), a genome-scale metabolic model of an organism or community that the file does not name: 62 reactions and 35 genes.
The model file names no subsystems; reactions are grouped by the subsystem or pathway that their identifiers have in BiGG, VMH, KEGG or MetaCyc, so a group may be only a fragment of its pathway.

1. Aspartate 1-decarboxylase, EC 4.1.1.11, 4.1.1.15
   L-Aspartate + H+ => Beta-Alanine + CO2  (cytosol)
   Genes: CL_bin_20_GM000840

2. Biotin synthase, EC 2.8.1.6
   Dethiobiotin + 2 Sulfur <=> Biotin + Hydrogen sulfide  (cytosol)
   Genes: CL_bin_20_GM000830

3. Dephospho-CoA kinase, EC 2.7.1.24
   ATP + Dephospho-CoA => ADP + CoA + H+  (cytosol)
   Genes: CL_bin_20_GM000695

4. Glutathione oxidoreductase, EC 1.8.1.7
   Oxidized glutathione + H+ + NADPH <=> 2 Reduced glutathione + NADP+  (cytosol)
   Genes: CL_bin_20_GM001411 or CL_bin_20_GM001671

5. GTP cyclohydrolase I, EC 3.5.4.16
   GTP + H2O => 2-Amino-4-hydroxy-6-(erythro-1,2,3-trihydroxypropyl)dihydropteridine triphosphate + Formate + H+  (cytosol)

6. Dihydroneopterin triphosphate pyrophosphatase, EC 3.6.1.67
   2-Amino-4-hydroxy-6-(erythro-1,2,3-trihydroxypropyl)dihydropteridine triphosphate + H2O => Dihydroneopterin monophosphate + H+ + Diphosphate  (cytosol)
   Genes: CL_bin_20_GM001178 or CL_bin_20_GM001894

7. Dihydroneopterin monophosphate dephosphorylase, EC 3.6.1.-
   Dihydroneopterin monophosphate + H2O => Dihydroneopterin + Phosphate  (cytosol)
   Genes: CL_bin_20_GM001178 or CL_bin_20_GM001894

8. Dihydroneopterin aldolase reversible, EC 4.1.2.25
   Dihydroneopterin <=> 6-hydroxymethyl dihydropterin + Glycolaldehyde  (cytosol)

9. 6-hydroxymethyl-dihydropterin pyrophosphokinase, EC 2.7.6.3
   6-hydroxymethyl dihydropterin + ATP => 6-hydroxymethyl-dihydropterin pyrophosphate + AMP + H+  (cytosol)

10. Dihydropteroate synthase, EC 2.5.1.15
   4-Aminobenzoate + 6-hydroxymethyl-dihydropterin pyrophosphate => Dihydropteroate + Diphosphate  (cytosol)
   Genes: CL_bin_20_GM001653

11. Dihydrofolate synthase, EC 6.3.2.12, 6.3.2.17
   ATP + Dihydropteroate + L-Glutamate => ADP + 7,8-Dihydrofolate + H+ + Phosphate  (cytosol)
   Genes: CL_bin_20_GM000055

12. Dihydrofolate reductase, EC 1.5.1.3
   7,8-Dihydrofolate + H+ + NADPH <=> NADP+ + 5,6,7,8-Tetrahydrofolate  (cytosol)

13. Hydroxyethylthiazole kinase, EC 2.7.1.50
   4-Methyl-5-(2-hydroxyethyl)-thiazole + ATP => 4-Methyl-5-(2-phosphoethyl)-thiazole + ADP + H+  (cytosol)
   Genes: CL_bin_20_GM000186

14. Thiamine-phosphate diphosphorylase, EC 2.5.1.3
   2-Methyl-4-amino-5-hydroxymethylpyrimidine diphosphate + 4-Methyl-5-(2-phosphoethyl)-thiazole + H+ => Diphosphate + Thiamin monophosphate  (cytosol)
   Genes: CL_bin_20_GM000187

15. Thiamine-phosphate kinase, EC 2.7.4.16
   ATP + Thiamin monophosphate => ADP + Thiamine diphosphate  (cytosol)

16. Hydroxymethylpyrimidine kinase (ATP), EC 2.7.1.49
   4-Amino-5-hydroxymethyl-2-methylpyrimidine + ATP => 4-Amino-2-methyl-5-phosphomethylpyrimidine + ADP + H+  (cytosol)
   Genes: CL_bin_20_GM000564

17. Phosphomethylpyrimidine kinase, EC 2.7.4.7
   4-Amino-2-methyl-5-phosphomethylpyrimidine + ATP => 2-Methyl-4-amino-5-hydroxymethylpyrimidine diphosphate + ADP  (cytosol)
   Genes: CL_bin_20_GM000564

18. Isopentenyl-diphosphate D-isomerase, EC 5.3.3.2
   Isopentenyl diphosphate <=> Dimethylallyl diphosphate  (cytosol)

19. Dimethylallyltranstransferase, EC 2.5.1.1
   Dimethylallyl diphosphate + Isopentenyl diphosphate => Geranyl diphosphate + Diphosphate  (cytosol)
   Genes: CL_bin_20_GM001005

20. Geranyltranstransferase, EC 2.5.1.10
   Geranyl diphosphate + Isopentenyl diphosphate => Farnesyl diphosphate + Diphosphate  (cytosol)
   Genes: CL_bin_20_GM000402 or CL_bin_20_GM000645 or CL_bin_20_GM001005

21. Octaprenyl pyrophosphate synthase, EC 2.5.1.90
   Farnesyl diphosphate + 5 Isopentenyl diphosphate => All-trans-Octaprenyl diphosphate + 5 Diphosphate  (cytosol)

22. Hydroxybenzoate octaprenyltransferase, EC 2.5.1.39
   4-Hydroxybenzoate + All-trans-Octaprenyl diphosphate => 3-Octaprenyl-4-hydroxybenzoate + Diphosphate  (cytosol)

23. Octaprenyl-hydroxybenzoate decarboxylase, EC 4.1.1.98
   3-Octaprenyl-4-hydroxybenzoate + H+ => 2-Octaprenylphenol + CO2  (cytosol)
   Genes: CL_bin_20_GM000044 or CL_bin_20_GM001422 or (CL_bin_20_GM000044 and CL_bin_20_GM001422)

24. 2-Octaprenylphenol hydroxylase
   2-Octaprenylphenol + 0.5 O2 => 2-Octaprenyl-6-hydroxyphenol  (cytosol)
   Genes: CL_bin_20_GM001847

25. NAD kinase, EC 2.7.1.23
   ATP + NAD+ => ADP + H+ + NADP+  (cytosol)
   Genes: CL_bin_20_GM001766

26. NAD synthase (nh3), EC 6.3.1.5, 6.3.5.1
   ATP + Deamino-NAD+ + Ammonium => AMP + H+ + NAD+ + Diphosphate  (cytosol)
   Genes: CL_bin_20_GM000926

27. Nicotinamide-nucleotide adenylyltransferase, EC 2.7.7.1, 2.7.7.18
   ATP + H+ + NMN => NAD+ + Diphosphate  (cytosol)
   Genes: CL_bin_20_GM000952

28. Naphthoate synthase, EC 4.1.3.36
   O-Succinylbenzoyl-CoA => CoA + 1,4-Dihydroxy-2-naphthoate  (cytosol)

29. Pantothenate kinase, EC 2.7.1.33
   ATP + (R)-Pantothenate => D-4'-Phosphopantothenate + ADP + H+  (cytosol)

30. Phosphopantothenoylcysteine decarboxylase, EC 4.1.1.36
   N-((R)-4-Phosphopantothenoyl)-L-cysteine + H+ => CO2 + Pantetheine 4'-phosphate  (cytosol)

31. Quinolinate synthase, EC 2.5.1.72
   Dihydroxyacetone phosphate + Iminoaspartate => 2 H2O + Phosphate + Quinolinate  (cytosol)
   Genes: CL_bin_20_GM000222 or CL_bin_20_GM001093

32. Nicotinate-nucleotide diphosphorylase (carboxylating), EC 2.4.2.19
   2 H+ + 5-Phospho-alpha-D-ribose 1-diphosphate + Quinolinate => CO2 + Nicotinate D-ribonucleotide + Diphosphate  (cytosol)
   Genes: CL_bin_20_GM001091

33. 4-aminobenzoate synthase, EC 4.1.3.38
   4-amino-4-deoxychorismate => 4-Aminobenzoate + H+ + Pyruvate  (cytosol)

34. 1-deoxy-D-xylulose 5-phosphate synthase, EC 2.2.1.7
   Glyceraldehyde 3-phosphate + H+ + Pyruvate => CO2 + 1-deoxy-D-xylulose 5-phosphate  (cytosol)

35. Thiazole phosphate synthesis
   ATP + L-Cysteine + 1-deoxy-D-xylulose 5-phosphate + L-Tyrosine => 4-Hydroxy-benzyl alcohol + 4-Methyl-5-(2-phosphoethyl)-thiazole + L-Alanine + AMP + CO2 + H2O + H+ + Diphosphate  (cytosol)
   Genes: CL_bin_20_GM001160 and CL_bin_20_GM001713

36. Alanine transaminase
   L-Alanine + Pyridoxal 5'-phosphate => Pyridoxamine 5'-phosphate + Pyruvate  (cytosol)

37. Pyridoxamine 5'-phosphate oxidase, EC 1.4.3.5
   H2O + O2 + Pyridoxamine 5'-phosphate => Hydrogen peroxide + Ammonium + Pyridoxal 5'-phosphate  (cytosol)

38. 4-amino-2-methyl-5-phosphomethylpyrimidine synthetase
   5-amino-1-(5-phospho-D-ribosyl)imidazole + H2O + NAD+ => 2 Formate + 4-Amino-2-methyl-5-phosphomethylpyrimidine + 3 H+ + NADH  (cytosol)

39. 3-methyl-2-oxobutanoate hydroxymethyltransferase, EC 2.1.2.11
   3-Methyl-2-oxobutanoate + H2O + 5,10-Methylenetetrahydrofolate => 2-Dehydropantoate + 5,6,7,8-Tetrahydrofolate  (cytosol)

40. 2-dehydropantoate 2-reductase, EC 1.1.1.169
   2-Dehydropantoate + H+ + NADPH => (R)-Pantoate + NADP+  (cytosol)

41. 3,4-Dihydroxy-2-butanone-4-phosphate synthase, EC 4.1.99.12
   D-Ribulose 5-phosphate => 3,4-dihydroxy-2-butanone 4-phosphate + Formate + H+  (cytosol)

42. Riboflavin synthase, EC 2.5.1.78, 2.5.1.9
   4-(1-D-Ribitylamino)-5-aminouracil + 3,4-dihydroxy-2-butanone 4-phosphate => 6,7-Dimethyl-8-(1-D-ribityl)lumazine + 2 H2O + Phosphate  (cytosol)

43. Riboflavin synthase, EC 2.5.1.9
   2 6,7-Dimethyl-8-(1-D-ribityl)lumazine => 4-(1-D-Ribitylamino)-5-aminouracil + Riboflavin C17H20N4O6  (cytosol)

44. Riboflavin kinase, EC 2.7.1.26
   ATP + Riboflavin C17H20N4O6 => ADP + FMN C17H19N4O9P + H+  (cytosol)

45. FMN adenylyltransferase, EC 2.7.7.2
   ATP + FMN C17H19N4O9P + H+ => FAD + Diphosphate  (cytosol)

46. FMN reductase, EC 1.5.1.-, 1.5.1.36, 1.5.1.39, 1.5.1.41, 1.5.1.42
   FMN C17H19N4O9P + H+ + NADH => Reduced FMN + NAD+  (cytosol)
   Genes: CL_bin_20_GM000662

47. FMN reductase, EC 1.5.1.-, 1.5.1.38, 1.5.1.39
   FMN C17H19N4O9P + H+ + NADPH => Reduced FMN + NADP+  (cytosol)
   Genes: CL_bin_20_GM000662

48. Chorismate pyruvate lyase, EC 4.1.3.40
   Chorismate => 4-Hydroxybenzoate + Pyruvate  (cytosol)

49. GTP cyclohydrolase II (25drapp), EC 3.5.4.25
   GTP + 3 H2O => 2,5-Diamino-6-(ribosylamino)-4-(3H)-pyrimidinone 5'-phosphate + Formate + 2 H+ + Diphosphate  (cytosol)

50. Diaminohydroxyphosphoribosylaminopryrimidine deaminase (25drapp), EC 3.5.4.26
   2,5-Diamino-6-(ribosylamino)-4-(3H)-pyrimidinone 5'-phosphate + H2O + H+ => 5-Amino-6-(5'-phosphoribosylamino)uracil + Ammonium  (cytosol)

51. 5-amino-6-(5-phosphoribosylamino)uracil reductase, EC 1.1.1.193
   5-Amino-6-(5'-phosphoribosylamino)uracil + H+ + NADPH => 5-Amino-6-(5'-phosphoribitylamino)uracil + NADP+  (cytosol)

52. Pyrimidine phosphatase, EC 3.1.3.-, 3.1.3.104
   5-Amino-6-(5'-phosphoribitylamino)uracil + H2O => 4-(1-D-Ribitylamino)-5-aminouracil + Phosphate  (cytosol)

53. Pyridoxine 5'-phosphate oxidase (anaerboic
   NAD+ + Pyridoxine 5'-phosphate => H+ + NADH + Pyridoxal 5'-phosphate  (cytosol)

54. Glutamate-1-semialdehyde aminotransferase, EC 5.4.3.8
   L-Glutamate 1-semialdehyde <=> 5-Amino-4-oxopentanoate  (cytosol)
   Genes: CL_bin_20_GM001790

55. Porphobilinogen synthase, EC 4.2.1.24
   2 5-Amino-4-oxopentanoate => 2 H2O + H+ + Porphobilinogen  (cytosol)
   Genes: CL_bin_20_GM001792

56. Hydroxymethylbilane synthase, EC 2.5.1.61, 4.3.1.8
   H2O + 4 Porphobilinogen => Hydroxymethylbilane + 4 Ammonium  (cytosol)
   Genes: CL_bin_20_GM001789

57. Uroporphyrinogen-III synthase, EC 4.2.1.75
   Hydroxymethylbilane => H2O + Uroporphyrinogen III  (cytosol)
   Genes: CL_bin_20_GM000098

58. Uroporphyrinogen methyltransferase, EC 2.1.1.107
   2 S-Adenosyl-L-methionine + Uroporphyrinogen III => 2 S-Adenosyl-L-homocysteine + Dihydrosirohydrochlorin + H+  (cytosol)
   Genes: CL_bin_20_GM000097 and CL_bin_20_GM001794

59. Sirohydrochlorin dehydrogenase (NAD), EC 1.3.1.76
   Dihydrosirohydrochlorin + NAD+ => H+ + NADH + Sirohydrochlorin  (cytosol)
   Genes: CL_bin_20_GM000097 and CL_bin_20_GM001794

60. Sirohydrochlorin ferrochelatase, EC 4.99.1.4
   Fe2+ + Sirohydrochlorin => 3 H+ + Siroheme  (cytosol)
   Genes: CL_bin_20_GM000097 and CL_bin_20_GM001794

61. Glutamyl-tRNA reductase, EC 1.2.1.70
   L-Glutamyl-tRNA(Glu) + H+ + NADPH => L-Glutamate 1-semialdehyde + NADP+ + TRNA (Glu)  (cytosol)
   Genes: CL_bin_20_GM001793

62. Glutamyl-tRNA synthetase, EC 6.1.1.17, 6.1.1.24
   ATP + L-Glutamate + TRNA (Glu) => AMP + L-Glutamyl-tRNA(Glu) + Diphosphate  (cytosol)
   Genes: CL_bin_20_GM001783

Genes: CL_bin_20_GM000840, CL_bin_20_GM000830, CL_bin_20_GM000055, CL_bin_20_GM001653, CL_bin_20_GM001005, CL_bin_20_GM001178, CL_bin_20_GM001894, CL_bin_20_GM000695, CL_bin_20_GM000662, CL_bin_20_GM001790, CL_bin_20_GM001793, CL_bin_20_GM001783, CL_bin_20_GM000402, CL_bin_20_GM000645, CL_bin_20_GM001411, CL_bin_20_GM001671, CL_bin_20_GM000186, CL_bin_20_GM001789, CL_bin_20_GM000564, CL_bin_20_GM001766, CL_bin_20_GM000926, CL_bin_20_GM000952, CL_bin_20_GM001091, CL_bin_20_GM000044, CL_bin_20_GM001422, CL_bin_20_GM001847, CL_bin_20_GM001792, CL_bin_20_GM000222, CL_bin_20_GM001093, CL_bin_20_GM000097, CL_bin_20_GM001794, CL_bin_20_GM001160, CL_bin_20_GM001713, CL_bin_20_GM000187, CL_bin_20_GM000098

Subsystem: Cofactor and Prosthetic Group Biosynthesis